# Nucleotide metabolism - Saccharomyces eubayanus
KEGG pathway seub01232
Organism: Saccharomyces eubayanus (Eukaryotes > Fungi > Ascomycetes > Saccharomycetes)
Projected from a reference pathway through KEGG orthologs, so not all of it need apply to this organism.
Class: Pathway map

## Deoxyribonucleotide biosynthesis, ADP/GDP/CDP/UDP => dATP/dGTP/dCTP/dUTP (module M00053, complete in this genome)
1. ADP => dADP. dADP + Thioredoxin disulfide + H2O <=> Thioredoxin + ADP (R02017, EC 1.17.4.1). Catalysed by ribonucleoside-diphosphate reductase subunit M1: DI49_1474, DI49_2718; ribonucleoside-diphosphate reductase subunit M2: DI49_2145, DI49_2993.
2. dADP <=> dATP. ATP + dADP <=> ADP + dATP (R01137, EC 2.7.4.6). Catalysed by nucleoside-diphosphate kinase: DI49_3307.
3. New starting compound: GDP => dGDP. dGDP + Thioredoxin disulfide + H2O <=> GDP + Thioredoxin (R02019, EC 1.17.4.1). Catalysed by ribonucleoside-diphosphate reductase subunit M1: DI49_1474, DI49_2718; ribonucleoside-diphosphate reductase subunit M2: DI49_2145, DI49_2993.
4. dGDP <=> dGTP. ATP + dGDP <=> ADP + dGTP (R01857, EC 2.7.4.6). Catalysed by nucleoside-diphosphate kinase: DI49_3307.
5. New starting compound: CDP => dCDP. dCDP + Thioredoxin disulfide + H2O <=> Thioredoxin + CDP (R02024, EC 1.17.4.1). Catalysed by ribonucleoside-diphosphate reductase subunit M1: DI49_1474, DI49_2718; ribonucleoside-diphosphate reductase subunit M2: DI49_2145, DI49_2993.
6. dCDP <=> dCTP. ATP + dCDP <=> ADP + dCTP (R02326, EC 2.7.4.6). Catalysed by nucleoside-diphosphate kinase: DI49_3307.
7. New starting compound: UDP <=> dUDP. dUDP + Thioredoxin disulfide + H2O <=> Thioredoxin + UDP (R02018, EC 1.17.4.1). Catalysed by ribonucleoside-diphosphate reductase subunit M1: DI49_1474, DI49_2718; ribonucleoside-diphosphate reductase subunit M2: DI49_2145, DI49_2993.
8. dUDP <=> dUTP. ATP + dUDP <=> ADP + dUTP (R02331, EC 2.7.4.6). Catalysed by nucleoside-diphosphate kinase: DI49_3307.

## Adenine ribonucleotide biosynthesis, IMP => ADP,ATP (module M00049, complete in this genome)
1. IMP => N6-(1,2-Dicarboxyethyl)-AMP. GTP + IMP + L-Aspartate <=> GDP + Orthophosphate + N6-(1,2-Dicarboxyethyl)-AMP (R01135, EC 6.3.4.4). Catalysed by adenylosuccinate synthase: DI49_4524.
2. N6-(1,2-Dicarboxyethyl)-AMP => AMP. N6-(1,2-Dicarboxyethyl)-AMP <=> Fumarate + AMP (R01083, EC 4.3.2.2). Catalysed by adenylosuccinate lyase: DI49_3858.
3. AMP <=> ADP. ATP + AMP <=> 2 ADP (R00127, EC 2.7.4.3). Catalysed by adenylate kinase: DI49_0408; adenylate kinase: DI49_0912. Alternatively: Nucleoside triphosphate + AMP <=> NDP + ADP (R00333, EC 2.7.4.10). Catalysed by nucleoside-triphosphate--adenylate kinase: DI49_1580.
4. ADP <=> ATP. ATP + NDP <=> ADP + Nucleoside triphosphate (R00331, EC 2.7.4.6). Catalysed by nucleoside-diphosphate kinase: DI49_3307.

## Guanine ribonucleotide biosynthesis, IMP => GDP,GTP (module M00050, complete in this genome)
1. IMP => Xanthosine 5'-phosphate. IMP + NAD+ + H2O <=> Xanthosine 5'-phosphate + NADH + H+ (R01130, EC 1.1.1.205). Catalysed by IMP dehydrogenase: DI49_3928.
2. Xanthosine 5'-phosphate => GMP. ATP + Xanthosine 5'-phosphate + Ammonia <=> AMP + Diphosphate + GMP (R01230, EC 6.3.5.2). Catalysed by GMP synthase (glutamine-hydrolysing): DI49_4301. Alternatively: ATP + Xanthosine 5'-phosphate + L-Glutamine + H2O <=> AMP + Diphosphate + GMP + L-Glutamate (R01231, EC 6.3.5.2). Catalysed by GMP synthase (glutamine-hydrolysing): DI49_4301.
3. GMP <=> GDP. ATP + GMP <=> ADP + GDP (R00332, EC 2.7.4.8). Catalysed by guanylate kinase: DI49_0621.
4. GDP <=> GTP. ATP + GDP <=> ADP + GTP (R00330, EC 2.7.4.6). Catalysed by nucleoside-diphosphate kinase: DI49_3307.

## Pyrimidine ribonucleotide biosynthesis, UMP => UDP/UTP,CDP/CTP (module M00052, complete in this genome)
1. UMP <=> UDP. ATP + UMP <=> ADP + UDP (R00158, EC 2.7.4.14). Catalysed by UMP-CMP kinase: DI49_3346.
2. UDP <=> UTP. ATP + UDP <=> ADP + UTP (R00156, EC 2.7.4.6). Catalysed by nucleoside-diphosphate kinase: DI49_3307.
3. UTP => CTP. ATP + UTP + Ammonia <=> ADP + Orthophosphate + CTP (R00571, EC 6.3.4.2). Catalysed by CTP synthase: DI49_0140, DI49_3113. Alternatively: ATP + UTP + L-Glutamine + H2O <=> ADP + Orthophosphate + CTP + L-Glutamate (R00573, EC 6.3.4.2). Catalysed by CTP synthase: DI49_0140, DI49_3113.
4. CTP <=> CDP. ATP + CDP <=> ADP + CTP (R00570, EC 2.7.4.6). Catalysed by nucleoside-diphosphate kinase: DI49_3307.

## Pyrimidine deoxyribonucleotide biosynthesis, UDP => dTTP (module M00938, partly present)
1. UDP <=> dUDP. Reaction R02018 (DI49_1474, DI49_2718, DI49_2145, DI49_2993), as in step 7 of module M00053.
2. dUDP <=> dUTP. Reaction R02331 (DI49_3307), as in step 8 of module M00053.
3. dUTP => dUMP. dUTP + H2O <=> dUMP + Diphosphate (R02100, EC 3.6.1.23). Catalysed by dUTP diphosphatase: DI49_1276.
4. dUMP => dTMP. Reaction R02101 or R06613. No gene is listed for this step.
5. dTMP => dTDP. ATP + dTMP <=> ADP + dTDP (R02094, EC 2.7.4.9). Catalysed by dTMP kinase: DI49_3070.
6. dTDP <=> dTTP. ATP + dTDP <=> ADP + dTTP (R02093, EC 2.7.4.6). Catalysed by nucleoside-diphosphate kinase: DI49_3307.

## Guanine ribonucleotide degradation, GMP => Urate (module M00959, partly present)
1. GMP => Guanosine. Reaction R01227. No gene is listed for this step.
2. Guanosine <=> Guanine. Guanosine + Orthophosphate <=> Guanine + alpha-D-Ribose 1-phosphate (R02147, EC 2.4.2.1). Catalysed by purine-nucleoside phosphorylase: DI49_3723.
3. Guanine => Xanthine. Guanine + H2O <=> Xanthine + Ammonia (R01676, EC 3.5.4.3). Catalysed by guanine deaminase: DI49_0845.
4. Xanthine => Urate. Reaction R02103 or R02107. No gene is listed for this step.

## Further reactions
* AMP => IMP. AMP + H2O <=> IMP + Ammonia (R00181, EC 3.5.4.6). Catalysed by AMP deaminase: DI49_4055.
* IMP => Inosine. IMP + H2O <=> Inosine + Orthophosphate (R01126, EC 3.1.3.99, 3.1.3.-). Catalysed by IMP and pyridine-specific 5'-nucleotidase: DI49_4989.
* Inosine <=> Hypoxanthine. Inosine + Orthophosphate <=> Hypoxanthine + alpha-D-Ribose 1-phosphate (R01863, EC 2.4.2.1). Catalysed by purine-nucleoside phosphorylase: DI49_3723.
* ADP => AMP. ADP + H2O <=> AMP + Orthophosphate (R00122, EC 3.6.1.5). Catalysed by Golgi apyrase: DI49_1399.
* Adenine <=> AMP. AMP + Diphosphate <=> Adenine + 5-Phospho-alpha-D-ribose 1-diphosphate (R00190, EC 2.4.2.7). Catalysed by adenine phosphoribosyltransferase: DI49_0609, DI49_4067.
* Adenine => Hypoxanthine. Adenine + H2O <=> Hypoxanthine + Ammonia (R01244, EC 3.5.4.2). Catalysed by adenine deaminase: DI49_4594.
* Hypoxanthine => IMP. IMP + Diphosphate <=> Hypoxanthine + 5-Phospho-alpha-D-ribose 1-diphosphate (R01132, EC 2.4.2.8). Catalysed by hypoxanthine phosphoribosyltransferase: DI49_0575.
* GDP => GMP. GDP + H2O <=> GMP + Orthophosphate (R00328, EC 3.6.1.5). Catalysed by Golgi apyrase: DI49_1399.
* dGMP => Deoxyguanosine. dGMP + H2O <=> Deoxyguanosine + Orthophosphate (R01968, EC 3.1.3.89). Catalysed by 5'-deoxynucleotidase: DI49_1266, DI49_1871.
* Deoxyguanosine <=> Guanine. Deoxyguanosine + Orthophosphate <=> Guanine + 2-Deoxy-D-ribose 1-phosphate (R01969, EC 2.4.2.1). Catalysed by purine-nucleoside phosphorylase: DI49_3723.
* Guanine => GMP. GMP + Diphosphate <=> Guanine + 5-Phospho-alpha-D-ribose 1-diphosphate (R01229, EC 2.4.2.8). Catalysed by hypoxanthine phosphoribosyltransferase: DI49_0575.
* dGMP <=> dGDP. ATP + dGMP <=> ADP + dGDP (R02090, EC 2.7.4.8). Catalysed by guanylate kinase: DI49_0621.
* CDP => CMP. CDP + H2O <=> CMP + Orthophosphate (R00514, EC 3.6.1.5). Catalysed by Golgi apyrase: DI49_1399.
* Cytosine => Uracil. Cytosine + H2O <=> Uracil + Ammonia (R00974, EC 3.5.4.1). Catalysed by cytosine/creatinine deaminase: DI49_5515.
* Uracil => UMP. UMP + Diphosphate <=> Uracil + 5-Phospho-alpha-D-ribose 1-diphosphate (R00966, EC 2.4.2.9). Catalysed by uracil phosphoribosyltransferase: DI49_2532.
* Uridine => UMP. ATP + Uridine <=> ADP + UMP (R00964, EC 2.7.1.48). Catalysed by uridine kinase: DI49_0218, DI49_4747.
* Uridine => UMP. GTP + Uridine <=> GDP + UMP (R00968, EC 2.7.1.48). Catalysed by uridine kinase: DI49_0218, DI49_4747.
* Uridine => Uracil. Uridine + H2O <=> Uracil + D-Ribose (R01080, EC 3.2.2.3). Catalysed by uridine nucleosidase: DI49_0576.
* Cytidine => CMP. ATP + Cytidine <=> ADP + CMP (R00513, EC 2.7.1.48). Catalysed by uridine kinase: DI49_0218, DI49_4747.
* CMP <=> CDP. ATP + CMP <=> ADP + CDP (R00512, EC 2.7.4.14). Catalysed by UMP-CMP kinase: DI49_3346.
* Cytidine => CMP. GTP + Cytidine <=> GDP + CMP (R00517, EC 2.7.1.48). Catalysed by uridine kinase: DI49_0218, DI49_4747.
* Cytidine => Uridine. Cytidine + H2O <=> Uridine + Ammonia (R01878, EC 3.5.4.5). Catalysed by cytidine deaminase: DI49_3755.
* dCMP => dUMP. dCMP + H2O <=> dUMP + Ammonia (R01663, EC 3.5.4.12). Catalysed by dCMP deaminase: DI49_2547.
* dUMP => dUDP. ATP + dUMP <=> ADP + dUDP (R02098, EC 2.7.4.9). Catalysed by dTMP kinase: DI49_3070.
* dUMP => Deoxyuridine. dUMP + H2O <=> Deoxyuridine + Orthophosphate (R02102, EC 3.1.3.89). Catalysed by 5'-deoxynucleotidase: DI49_1266, DI49_1871.
* dCMP => Deoxycytidine. dCMP + H2O <=> Deoxycytidine + Orthophosphate (R01664, EC 3.1.3.89). Catalysed by 5'-deoxynucleotidase: DI49_1266, DI49_1871.
* dCMP <=> dCDP. ATP + dCMP <=> ADP + dCDP (R01665, EC 2.7.4.14). Catalysed by UMP-CMP kinase: DI49_3346.
* Deoxycytidine => Deoxyuridine. Deoxycytidine + H2O <=> Deoxyuridine + Ammonia (R02485, EC 3.5.4.5). Catalysed by cytidine deaminase: DI49_3755.
* dTMP => Thymidine. dTMP + H2O <=> Thymidine + Orthophosphate (R01569, EC 3.1.3.89). Catalysed by 5'-deoxynucleotidase: DI49_1266, DI49_1871.
* dTDP => dTMP. dTDP + H2O <=> dTMP + Orthophosphate (R02092, EC 3.6.1.5). Catalysed by Golgi apyrase: DI49_1399.
* dTTP => dTDP. dTTP + H2O <=> dTDP + Orthophosphate (R02095, EC 3.6.1.5). Catalysed by Golgi apyrase: DI49_1399.
* dTTP => dTMP. dTTP + H2O <=> dTMP + Diphosphate (R11323, EC 3.6.1.-). Catalysed by nucleoside triphosphate pyrophosphatase: DI49_4947.
* Adenosine <=> AMP. ATP + Adenosine <=> ADP + AMP (R00185, EC 2.7.1.20). Catalysed by adenosine kinase: DI49_3115.
* Adenosine <=> Adenine. Adenosine + Orthophosphate <=> Adenine + alpha-D-Ribose 1-phosphate (R01561, EC 2.4.2.1). Catalysed by purine-nucleoside phosphorylase: DI49_3723.
* Xanthine => Xanthosine 5'-phosphate. Xanthosine 5'-phosphate + Diphosphate <=> Xanthine + 5-Phospho-alpha-D-ribose 1-diphosphate (R02142, EC 2.4.2.8). Catalysed by hypoxanthine phosphoribosyltransferase: DI49_0575.
* Xanthosine <=> Xanthine. Xanthosine + Orthophosphate <=> Xanthine + alpha-D-Ribose 1-phosphate (R02297, EC 2.4.2.1). Catalysed by purine-nucleoside phosphorylase: DI49_3723.
* ATP => ADP. ATP + H2O <=> ADP + Orthophosphate (R00086, EC 3.6.1.5). Catalysed by Golgi apyrase: DI49_1399.
* GTP => GDP. GTP + H2O <=> GDP + Orthophosphate (R00335, EC 3.6.1.5). Catalysed by Golgi apyrase: DI49_1399.
* UTP => UDP. UTP + H2O <=> UDP + Orthophosphate (R00159, EC 3.6.1.5). Catalysed by Golgi apyrase: DI49_1399.
* UTP => UMP. UTP + H2O <=> UMP + Diphosphate (R00662, EC 3.6.1.-). Catalysed by nucleoside triphosphate pyrophosphatase: DI49_4947.
* CTP => CMP. CTP + H2O <=> CMP + Diphosphate (R00515, EC 3.6.1.-). Catalysed by nucleoside triphosphate pyrophosphatase: DI49_4947.
* CTP => CDP. CTP + H2O <=> CDP + Orthophosphate (R00569, EC 3.6.1.5). Catalysed by Golgi apyrase: DI49_1399.
* XTP => Xanthosine 5'-phosphate. XTP + H2O <=> Xanthosine 5'-phosphate + Diphosphate (R02720, EC 3.6.1.66). Catalysed by XTP/dITP diphosphohydrolase: DI49_3082.
* dIDP <=> dITP. ATP + dIDP <=> ADP + dITP (R03530, EC 2.7.4.6). Catalysed by nucleoside-diphosphate kinase: DI49_3307.
* dITP => 2'-Deoxyinosine 5'-phosphate. dITP + H2O <=> 2'-Deoxyinosine 5'-phosphate + Diphosphate (R03531, EC 3.6.1.66). Catalysed by XTP/dITP diphosphohydrolase: DI49_3082.
* 2'-Deoxyinosine 5'-phosphate => Deoxyinosine. 2'-Deoxyinosine 5'-phosphate + H2O <=> Deoxyinosine + Orthophosphate (R12958, EC 3.1.3.89). Catalysed by 5'-deoxynucleotidase: DI49_1266, DI49_1871.
* Deoxyinosine <=> Hypoxanthine. Deoxyinosine + Orthophosphate <=> Hypoxanthine + 2-Deoxy-D-ribose 1-phosphate (R02748, EC 2.4.2.1). Catalysed by purine-nucleoside phosphorylase: DI49_3723.
* ITP => IDP. ITP + H2O <=> IDP + Orthophosphate (R00719, EC 3.6.1.5). Catalysed by Golgi apyrase: DI49_1399.
* IDP <=> ITP. ATP + IDP <=> ADP + ITP (R00722, EC 2.7.4.6). Catalysed by nucleoside-diphosphate kinase: DI49_3307.
* IDP => IMP. IDP + H2O <=> IMP + Orthophosphate (R00961, EC 3.6.1.5). Catalysed by Golgi apyrase: DI49_1399.
* dAMP <=> dADP. ATP + dAMP <=> ADP + dADP (R01547, EC 2.7.4.3). Catalysed by adenylate kinase: DI49_0408; adenylate kinase: DI49_0912.
* dAMP => Deoxyadenosine. dAMP + H2O <=> Deoxyadenosine + Orthophosphate (R02088, EC 3.1.3.89). Catalysed by 5'-deoxynucleotidase: DI49_1266, DI49_1871.
* Deoxyadenosine <=> Adenine. Deoxyadenosine + Orthophosphate <=> Adenine + 2-Deoxy-D-ribose 1-phosphate (R02557, EC 2.4.2.1). Catalysed by purine-nucleoside phosphorylase: DI49_3723.

## Modules complete in this genome
* Adenine ribonucleotide biosynthesis, IMP => ADP,ATP (M00049)
* Guanine ribonucleotide biosynthesis, IMP => GDP,GTP (M00050)
* Pyrimidine ribonucleotide biosynthesis, UMP => UDP/UTP,CDP/CTP (M00052)
* Deoxyribonucleotide biosynthesis, ADP/GDP/CDP/UDP => dATP/dGTP/dCTP/dUTP (M00053)
